violaxanthin, antheraxanthin and zeaxanthin interconversion in an organism or community that the file does not name
Subsystem of alpha_day_rs (Subasree514/Flux_Simulations), a genome-scale metabolic model of an organism or community that the file does not name. It holds 4 reactions.

reaction | equation | compartment | EC | gene rule | PMID
RXN_7978_p: RXN-7978:NIL | zeaxanthin + OXYGEN-MOLECULE + 2 H+ + 2 Reduced_ferredoxins -> antheraxanthin + 2 Oxidized_ferredoxins + H2O | plastid | 1.14.13.90 | - | -
RXN_7979_p: RXN-7979:NIL | antheraxanthin + OXYGEN-MOLECULE + 2 H+ + 2 Reduced_ferredoxins -> violaxanthin + 2 Oxidized_ferredoxins + H2O | plastid | 1.14.13.90 | - | -
RXN_7984_p: RXN-7984:NIL | L-Ascorbate + violaxanthin -> antheraxanthin + L-DEHYDRO-ASCORBATE + H2O | plastid | 1.10.99.3 | - | -
RXN_7985_p: RXN-7985:NIL | L-Ascorbate + antheraxanthin -> zeaxanthin + L-DEHYDRO-ASCORBATE + H2O | plastid | 1.10.99.3 | - | -